# Biosynthesis of cofactors - Wukongibacter baidiensis DY30321
KEGG pathway wbd01240
Organism: Wukongibacter baidiensis DY30321
Projected from a reference pathway through KEGG orthologs, so not all of it need apply to this organism.
Only part of this genome's gene assignments is listed here.
Class: Pathway map

[Reactions]
- Cobalt-precorrin 5B => Cobalt-precorrin 6. Cobalt-precorrin 5B + S-Adenosyl-L-methionine <=> Cobalt-precorrin 6 + S-Adenosyl-L-homocysteine (R07773, EC 2.1.1.195). Catalysed by cobalt-precorrin-5B (C1)-methyltransferase: cbiD (R9X47_05345).
- D-Ribose 5-phosphate + D-Glyceraldehyde 3-phosphate + L-Glutamine => Pyridoxal phosphate. D-Ribose 5-phosphate + D-Glyceraldehyde 3-phosphate + L-Glutamine <=> Pyridoxal phosphate + L-Glutamate + 3 H2O + Orthophosphate (R10089, EC 4.3.3.6). Catalysed by pyridoxal 5'-phosphate synthase pdxS subunit: pdxS (R9X47_21055).
- L-Methionine => S-Adenosyl-L-methionine. Orthophosphate + Diphosphate + S-Adenosyl-L-methionine <=> ATP + L-Methionine + H2O (R00177, EC 2.5.1.6). Catalysed by S-adenosylmethionine synthetase: metK (R9X47_19200).
